777.26 (emmamglass/PATHGENN): Porphyrin and chlorophyll metabolism
Organism: Coxiella burnetii
21 reactions and 20 genes.
The model file names no subsystems; reactions are grouped by the subsystem or pathway that their identifiers have in BiGG, VMH, KEGG or MetaCyc, so a group may be only a fragment of its pathway.
Gene identifiers with a prefix, such as snr:SNOUR_37845, appear to be sequence matches in KEGG and can belong to other species.

reaction | equation | compartment | EC | gene rule | PMID
rxn38136_c: (S)-4-Amino-5-oxopentanoate 4,5-aminomutase | L-Glutamate1-semialdehyde ⇌ 5-Aminolevulinate | cytosol | 5.4.3.8 | snr:SNOUR_37845 or cbu:CBU_1882 | -
rxn28081_c: 5-Aminolevulinate hydro-lyase(adding 5-aminolevulinate and | 2 5-Aminolevulinate → 2 H2O + H+ + Porphobilinogen | cytosol | 4.2.1.24 | cbd:CBUD_0573 or brad:BF49_6537 | -
rxn30743_c: (4-[2-carboxyethyl]-3-[carboxymethyl]pyrrol-2-yl)methyltransferase (hydrolysing) | 4 Porphobilinogen + H2O → Hydroxymethylbilane + 4 NH3 | cytosol | 2.5.1.61, 4.3.1.8 | cbs:COXBURSA331_A0011 | -
rxn31104_c: Hydroxymethylbilane hydro-lyase(cyclizing) | Hydroxymethylbilane ⇌ H2O + UroporphyrinogenIII | cytosol | 4.2.1.75 | cbs:COXBURSA331_A0008 | -
rxn27432_c: Uroporphyrinogen Iii Decarboxylase | UroporphyrinogenIII + 4 H+ → CoproporphyrinogenIII + 4 CO2 | cytosol | 4.1.1.37 | cbu:CBU_0275 | -
rxn25989_c: Coproporphyrinogen Iii Oxidase | O2 + 2 H+ + CoproporphyrinogenIII → ProtoporphyrinogenIX + 2 H2O + 2 CO2 | cytosol | 1.3.3.3 | cbu:CBU_1729 | -
rxn32318_c: Coproporphyrinogen-Iii:S-Adenosyl-L-Methionine Oxidoreductase(Decarboxylating) | 2 S-Adenosyl-L-methionine + CoproporphyrinogenIII ⇌ 2 CO2 + 2 L-Methionine + ProtoporphyrinogenIX + 2 5'-Deoxyadenosine | cytosol | 1.3.98.3, 1.3.99.22 | toc:Toce_0904 | -
rxn35413_c: Uroporphyrinogen Methyltransferase | 2 S-Adenosyl-L-methionine + UroporphyrinogenIII ⇌ Precorrin 2 + 2 S-Adenosyl-homocysteine + H+ | cytosol | 2.1.1.107 | cbu:CBU_2080 | -
rxn07587_c: S-Adenosyl-L-Methionine:Cobalt-Precorrin-5B (C1)-Methyltransferase | Cobalt-precorrin 5B + S-Adenosyl-L-methionine ⇌ Cobalt-precorrin 6 + S-Adenosyl-homocysteine + H+ | cytosol | 2.1.1.195 | pth:PTH_0951 | -
rxn03513_c: S-Adenosyl-L-methionine:precorrin-3B C17-methyltransferase | Precorrin 3B + S-Adenosyl-L-methionine ⇌ Precorrin 4 + S-Adenosyl-homocysteine + 2 H+ | cytosol | 2.1.1.131 | fva:FV113G1_14560 | -
rxn04047_c: precorrin-3B C17-methyltransferase | Cobalt-precorrin 3 + S-Adenosyl-L-methionine ⇌ Cobalt-precorrin 4 + S-Adenosyl-homocysteine + H+ | cytosol | 2.1.1.131 | fva:FV113G1_14560 | -
rxn24142_c: Adenosylcobinamide-Phosphate Synthase | (R)-1-Aminopropan-2-yl phosphate + Adenosylcobyric acid + ATP ⇌ Adenosyl cobinamide phosphate + ADP + Phosphate + H+ | cytosol | 6.3.1.10 | rpi:Rpic_2658 or thv:ADU37_CDS17790 | -
rxn05054_c: adenosylcobyric acid:(R)-1-aminopropan-2-ol ligase (ADP-forming) | 1-Aminopropan-2-ol + ATP + Adenosylcobyric acid ⇌ Adenosyl cobinamide + ADP + Phosphate + H+ | cytosol | 6.3.1.10 | rpi:Rpic_2658 or thv:ADU37_CDS17790 | -
rxn05029_c: ATP:cobinamide Cobeta-adenosyltransferase | Cobinamide + ATP ⇌ Triphosphate + Adenosyl cobinamide | cytosol | 2.5.1.17 | hau:Haur_1060 | -
rxn03535_c: ATP:cob(I)yrinic acid-a,c-diamide Cobeta-adenosyltransferase | Cob(I)yrinate diamide + ATP ⇌ Adenosyl cobyrinate diamide + Triphosphate | cytosol | 2.5.1.17 | hau:Haur_1060 | -
rxn08194_c: Atp:Cob(I)Alamin Co-Beta-Adenosyltransferase | Cbl + ATP ⇌ Calomide + Triphosphate | cytosol | 2.5.1.17 | hau:Haur_1060 | -
rxn35415_c: RXN-10642 | UroporphyrinogenI + 4 H+ → CoproporphyrinogenI + 4 CO2 | cytosol | 4.1.1.37 | cbu:CBU_0275 | -
rxn37661_c: Anaerobic Cobalt Chelatase | Co2+ + Sirohydrochlorin ⇌ Cobalt-precorrin 2 + 2 H+ | cytosol | 4.99.1.3 | lgo:JCM16774_2166 or kal:KALB_1452 | -
rxn38539_c: Magnesium-protoporphyrin IX chelatase | Mg + Protoporphyrin + H2O + ATP ⇌ Mg-protoporphyrin IX + ADP + Phosphate + 3 H+ | cytosol | 6.6.1.1 | mka:MK0192 | -
rxn30378_c: FCLT | Fe2+ + Protoporphyrin ⇌ Heme + 2 H+ | cytosol | 4.99.1.1 | cbu:CBU_0042 | -
rxn38143_c: Heme O Biosynthesis | Heme + H2O + Farnesyldiphosphate ⇌ hemeO + PPi + H+ | cytosol | 2.5.1.- | cbu:CBU_0996 | -

Genes: snr:SNOUR_37845, cbu:CBU_1882, rpi:Rpic_2658, thv:ADU37_CDS17790, cbu:CBU_0275, lgo:JCM16774_2166, kal:KALB_1452, mka:MK0192, cbs:COXBURSA331_A0011, cbd:CBUD_0573, brad:BF49_6537, cbs:COXBURSA331_A0008, cbu:CBU_0996, cbu:CBU_0042, pth:PTH_0951, fva:FV113G1_14560, cbu:CBU_2080, hau:Haur_1060, cbu:CBU_1729, toc:Toce_0904